One subsystem of 143 (SBRG/bigg_models), a genome-scale metabolic model of an organism or community that the file does not name: 325 reactions and 230 genes (part 2 of 2).

170. KDO(2)-lipid IV A transport via ABC system (periplasm)
   H2O [cytosol] + KDO(2)-lipid IV(A) [cytosol] + ATP [cytosol] -> KDO(2)-lipid IV(A) [periplasm] + H+ [cytosol] + ADP [cytosol] + Phosphate [cytosol]
   Genes: ECP_0925

171. L-LACt2rpp
   H+ [periplasm] + L-Lactate [periplasm] <-> L-Lactate [cytosol] + H+ [cytosol]
   Genes: ECP_3052

172. L-alanyl-D-glutamate transport in via proton symport (periplasm)
   H+ [periplasm] + L-alanine-D-glutamate [periplasm] -> L-alanine-D-glutamate [cytosol] + H+ [cytosol]
   Genes: ECP_1579 or ECP_3586 or ECP_4374 or ECP_0722

173. L-alanyl-L-glutamate transport in via proton symport (periplasm)
   L-alanine-L-glutamate [periplasm] + H+ [periplasm] -> L-alanine-L-glutamate [cytosol] + H+ [cytosol]
   Genes: ECP_1579 or ECP_3586 or ECP_4374 or ECP_0722

174. L-leucine transport via ABC system (periplasm)
   H2O [cytosol] + L-Leucine [periplasm] + ATP [cytosol] -> H+ [cytosol] + L-Leucine [cytosol] + ADP [cytosol] + Phosphate [cytosol]
   Genes: (ECP_3547 and ECP_3548 and ECP_3550 and ECP_3553 and ECP_3549) or (ECP_3547 and ECP_3548 and ECP_3550 and ECP_3551 and ECP_3549)

175. L-leucine reversible transport via proton symport (periplasm)
   L-Leucine [periplasm] + H+ [periplasm] <-> H+ [cytosol] + L-Leucine [cytosol]
   Genes: ECP_0460

176. Lipoate transport via proton symport (periplasm)
   H+ [periplasm] + Lipoate [periplasm] -> Lipoate [cytosol] + H+ [cytosol]

177. L-Lyxose transport via proton symport (periplasm)
   H+ [periplasm] + L-Lyxose [periplasm] -> L-Lyxose [cytosol] + H+ [cytosol]
   Genes: ECP_4117

178. D-Malate transport via proton symport (2 H) (periplasm)
   D-Malate [periplasm] + 2 H+ [periplasm] -> 2 H+ [cytosol] + D-Malate [cytosol]
   Genes: ECP_3628

179. Maltohexaose transport via ABC system (periplasm)
   H2O [cytosol] + Maltohexaose [periplasm] + ATP [cytosol] -> Maltohexaose [cytosol] + H+ [cytosol] + ADP [cytosol] + Phosphate [cytosol]
   Genes: ECP_4252 and ECP_4251 and ECP_4250 and ECP_4253

180. Maltopentaose transport via ABC system (periplasm)
   Maltopentaose [periplasm] + H2O [cytosol] + ATP [cytosol] -> Maltopentaose [cytosol] + ADP [cytosol] + H+ [cytosol] + Phosphate [cytosol]
   Genes: ECP_4252 and ECP_4251 and ECP_4250 and ECP_4253

181. Maltotriose transport via ABC system (periplasm), EC 3.6.3
   ATP [cytosol] + H2O [cytosol] + Maltotriose [periplasm] -> Phosphate [cytosol] + Maltotriose [cytosol] + ADP [cytosol] + H+ [cytosol]
   Genes: ECP_4252 and ECP_4251 and ECP_4250 and ECP_4253

182. Maltotetraose transport via ABC system (periplasm), EC 3.6.3
   H2O [cytosol] + Maltotetraose [periplasm] + ATP [cytosol] -> Maltotetraose [cytosol] + ADP [cytosol] + H+ [cytosol] + Phosphate [cytosol]
   Genes: ECP_4252 and ECP_4251 and ECP_4250 and ECP_4253

183. Maltose transport via ABC system (periplasm), EC 3.6.3.19
   H2O [cytosol] + ATP [cytosol] + Maltose [periplasm] -> Phosphate [cytosol] + Maltose [cytosol] + H+ [cytosol] + ADP [cytosol]
   Genes: ECP_4252 and ECP_4251 and ECP_4250 and ECP_4253

184. Maltose transport via PEP:Pyr PTS (periplasm)
   Maltose [periplasm] + Phosphoenolpyruvate [cytosol] -> Pyruvate [cytosol] + Maltose 6'-phosphate [cytosol]
   Genes: ECP_2441 and ECP_1565 and ECP_2439 and ECP_2440

185. Mannose-6-phosphate transport via phosphate antiport (periplasm)
   2 Phosphate [cytosol] + D-Mannose 6-phosphate [periplasm] -> D-Mannose 6-phosphate [cytosol] + 2 Phosphate [periplasm]
   Genes: ECP_3872

186. D-mannose transport via PEP:Pyr PTS (periplasm)
   Phosphoenolpyruvate [cytosol] + D-Mannose [periplasm] -> D-Mannose 6-phosphate [cytosol] + Pyruvate [cytosol]
   Genes: ECP_1760 and ECP_1761 and ECP_1762 and ECP_2439 and ECP_2440

187. Melibiose transport in via antiport (periplasm)
   Melibiose [cytosol] + H+ [periplasm] -> Melibiose [periplasm] + H+ [cytosol]
   Genes: ECP_1511

188. Methanol reversible transport via diffusion (periplasm)
   Methanol [periplasm] <-> Methanol [cytosol]
   Genes: none (spontaneous)

189. D-methionine transport via ABC system (periplasm)
   ATP [cytosol] + D-Methionine [periplasm] + H2O [cytosol] -> Phosphate [cytosol] + D-Methionine [cytosol] + ADP [cytosol] + H+ [cytosol]
   Genes: ECP_0208 and ECP_0209 and ECP_0207

190. L-methionine S-oxide transport via ABC system (periplasm)
   ATP [cytosol] + H2O [cytosol] + L-Methionine Sulfoxide [periplasm] -> L-Methionine Sulfoxide [cytosol] + H+ [cytosol] + Phosphate [cytosol] + ADP [cytosol]

191. L-methionine R-oxide transport via ABC system (periplasm)
   H2O [cytosol] + L-methionine-R-sulfoxide [periplasm] + ATP [cytosol] -> H+ [cytosol] + L-methionine-R-sulfoxide [cytosol] + Phosphate [cytosol] + ADP [cytosol]

192. L-methionine transport via ABC system (periplasm)
   ATP [cytosol] + L-Methionine [periplasm] + H2O [cytosol] -> Phosphate [cytosol] + L-Methionine [cytosol] + ADP [cytosol] + H+ [cytosol]
   Genes: ECP_0208 and ECP_0209 and ECP_0207

193. Mannitol transport via PEP:Pyr PTS (periplasm)
   Phosphoenolpyruvate [cytosol] + D-Mannitol [periplasm] -> D-Mannitol 1-phosphate [cytosol] + Pyruvate [cytosol]
   Genes: ECP_3697 and ECP_2439 and ECP_2440

194. Manganese (Mn+2) transport in via proton symport (periplasm)
   H+ [periplasm] + Mn2+ [periplasm] -> H+ [cytosol] + Mn2+ [cytosol]
   Genes: ECP_2417

195. Methanesulfonate transport via ABC system (periplasm)
   ATP [cytosol] + H2O [cytosol] + methanesulfonate [periplasm] -> H+ [cytosol] + Phosphate [cytosol] + methanesulfonate [cytosol] + ADP [cytosol]
   Genes: ECP_0948 and ECP_0945 and ECP_0946

196. Nicotinic acid uptake (periplasm)
   Nicotinate [periplasm] -> Nicotinate [cytosol]

197. NMN permease (periplasm)
   NMN [periplasm] -> NMN [cytosol]
   Genes: ECP_0762

198. NMN transport via NMN glycohydrolase (periplasm), EC 3.2.2.14
   H2O [cytosol] + NMN [periplasm] -> Nicotinamide [cytosol] + alpha-D-Ribose 5-phosphate [cytosol] + H+ [cytosol]

199. Orotate transport via proton symport (2 H) (periplasm)
   2 H+ [periplasm] + Orotate [periplasm] -> Orotate [cytosol] + 2 H+ [cytosol]
   Genes: ECP_3628

200. Phosphatidate transport via ABC system (n-C12:0, periplasm)
   H2O [cytosol] + 1,2-didodecanoyl-sn-glycerol 3-phosphate [cytosol] + ATP [cytosol] -> Phosphate [cytosol] + 1,2-didodecanoyl-sn-glycerol 3-phosphate [periplasm] + ADP [cytosol] + H+ [cytosol]
   Genes: ECP_0925

201. Phosphatidate transport via ABC system (n-C14:0, periplasm)
   H2O [cytosol] + 1,2-ditetradecanoyl-sn-glycerol 3-phosphate [cytosol] + ATP [cytosol] -> Phosphate [cytosol] + 1,2-ditetradecanoyl-sn-glycerol 3-phosphate [periplasm] + ADP [cytosol] + H+ [cytosol]
   Genes: ECP_0925

202. Phosphatidate transport via ABC system (n-C14:1, periplasm)
   H2O [cytosol] + 1,2-ditetradec-7-enoyl-sn-glycerol 3-phosphate [cytosol] + ATP [cytosol] -> H+ [cytosol] + ADP [cytosol] + 1,2-ditetradec-7-enoyl-sn-glycerol 3-phosphate [periplasm] + Phosphate [cytosol]
   Genes: ECP_0925

203. Phosphatidate transport via ABC system (n-C16:0, periplasm)
   ATP [cytosol] + H2O [cytosol] + 1,2-dihexadecanoyl-sn-glycerol 3-phosphate [cytosol] -> 1,2-dihexadecanoyl-sn-glycerol 3-phosphate [periplasm] + H+ [cytosol] + Phosphate [cytosol] + ADP [cytosol]
   Genes: ECP_0925

204. Phosphatidate transport via ABC system (n-C16:1, periplasm)
   H2O [cytosol] + 1,2-dihexadec-9-enoyl-sn-glycerol 3-phosphate [cytosol] + ATP [cytosol] -> 1,2-dihexadec-9-enoyl-sn-glycerol 3-phosphate [periplasm] + ADP [cytosol] + H+ [cytosol] + Phosphate [cytosol]
   Genes: ECP_0925

205. Phosphatidate transport via ABC system (n-C18:0, periplasm)
   1,2-dioctadecanoyl-sn-glycerol 3-phosphate [cytosol] + H2O [cytosol] + ATP [cytosol] -> 1,2-dioctadecanoyl-sn-glycerol 3-phosphate [periplasm] + H+ [cytosol] + ADP [cytosol] + Phosphate [cytosol]
   Genes: ECP_0925

206. Phosphatidate transport via ABC system (n-C18:1, periplasm)
   ATP [cytosol] + H2O [cytosol] + 1,2-dioctadec-11-enoyl-sn-glycerol 3-phosphate [cytosol] -> 1,2-dioctadec-11-enoyl-sn-glycerol 3-phosphate [periplasm] + ADP [cytosol] + H+ [cytosol] + Phosphate [cytosol]
   Genes: ECP_0925

207. Phenylacetaldehyde reversible transport via proton symport (periplasm)
   H+ [periplasm] + Phenylacetaldehyde [periplasm] <-> H+ [cytosol] + Phenylacetaldehyde [cytosol]

208. Phosphatidylethanolamine transport via ABC system (n-C12:0, periplasm)
   phosphatidylethanolamine (didodecanoyl, n-C12:0) [cytosol] + H2O [cytosol] + ATP [cytosol] -> phosphatidylethanolamine (didodecanoyl, n-C12:0) [periplasm] + Phosphate [cytosol] + ADP [cytosol] + H+ [cytosol]
   Genes: ECP_0925

209. Phosphatidylethanolamine transport via ABC system (n-C14:0, periplasm)
   phosphatidylethanolamine (ditetradecanoyl, n-C14:0) [cytosol] + ATP [cytosol] + H2O [cytosol] -> Phosphate [cytosol] + phosphatidylethanolamine (ditetradecanoyl, n-C14:0) [periplasm] + ADP [cytosol] + H+ [cytosol]
   Genes: ECP_0925

210. Phosphatidylethanolamine transport via ABC system (n-C14:1, periplasm)
   ATP [cytosol] + H2O [cytosol] + phosphatidylethanolamine (ditetradec-7-enoyl, n-C14:1) [cytosol] -> phosphatidylethanolamine (ditetradec-7-enoyl, n-C14:1) [periplasm] + Phosphate [cytosol] + ADP [cytosol] + H+ [cytosol]
   Genes: ECP_0925

211. Phosphatidylethanolamine transport via ABC system (n-C16:0, periplasm)
   ATP [cytosol] + H2O [cytosol] + phosphatidylethanolamine (dihexadecanoyl, n-C16:0) [cytosol] -> Phosphate [cytosol] + phosphatidylethanolamine (dihexadecanoyl, n-C16:0) [periplasm] + ADP [cytosol] + H+ [cytosol]
   Genes: ECP_0925

212. Phosphatidylethanolamine transport via ABC system (n-C16:1, periplasm)
   H2O [cytosol] + phosphatidylethanolamine (dihexadec-9enoyl, n-C16:1) [cytosol] + ATP [cytosol] -> Phosphate [cytosol] + ADP [cytosol] + H+ [cytosol] + phosphatidylethanolamine (dihexadec-9enoyl, n-C16:1) [periplasm]
   Genes: ECP_0925

213. Phosphatidylethanolamine transport via ABC system (n-C18:0, periplasm)
   H2O [cytosol] + phosphatidylethanolamine (dioctadecanoyl, n-C18:0) [cytosol] + ATP [cytosol] -> Phosphate [cytosol] + phosphatidylethanolamine (dioctadecanoyl, n-C18:0) [periplasm] + ADP [cytosol] + H+ [cytosol]
   Genes: ECP_0925

214. Phosphatidylethanolamine transport via ABC system (n-C18:1, periplasm)
   H2O [cytosol] + phosphatidylethanolamine (dioctadec-11-enoyl, n-C18:1) [cytosol] + ATP [cytosol] -> Phosphate [cytosol] + ADP [cytosol] + phosphatidylethanolamine (dioctadec-11-enoyl, n-C18:1) [periplasm] + H+ [cytosol]
   Genes: ECP_0925

215. Phosphatidylglycerol transport via ABC system (n-C12:0, periplasm)
   H2O [cytosol] + ATP [cytosol] + Phosphatidylglycerol (didodecanoyl, n-C12:0) [cytosol] -> Phosphatidylglycerol (didodecanoyl, n-C12:0) [periplasm] + ADP [cytosol] + H+ [cytosol] + Phosphate [cytosol]
   Genes: ECP_0925

216. Phosphatidylglycerol transport via ABC system (n-C14:0, periplasm)
   ATP [cytosol] + Phosphatidylglycerol (ditetradecanoyl, n-C14:0) [cytosol] + H2O [cytosol] -> Phosphate [cytosol] + Phosphatidylglycerol (ditetradecanoyl, n-C14:0) [periplasm] + H+ [cytosol] + ADP [cytosol]
   Genes: ECP_0925

217. Phosphatidylglycerol transport via ABC system (n-C14:1, periplasm)
   Phosphatidylglycerol (ditetradec-7-enoyl, n-C14:1) [cytosol] + ATP [cytosol] + H2O [cytosol] -> Phosphate [cytosol] + Phosphatidylglycerol (ditetradec-7-enoyl, n-C14:1) [periplasm] + H+ [cytosol] + ADP [cytosol]
   Genes: ECP_0925

218. Phosphatidylglycerol transport via ABC system (n-C16:0, periplasm)
   Phosphatidylglycerol (dihexadecanoyl, n-C16:0) [cytosol] + H2O [cytosol] + ATP [cytosol] -> H+ [cytosol] + Phosphatidylglycerol (dihexadecanoyl, n-C16:0) [periplasm] + ADP [cytosol] + Phosphate [cytosol]
   Genes: ECP_0925

219. Phosphatidylglycerol transport via ABC system (n-C16:1, periplasm)
   H2O [cytosol] + Phosphatidylglycerol (dihexadec-9-enoyl, n-C16:1) [cytosol] + ATP [cytosol] -> H+ [cytosol] + Phosphate [cytosol] + Phosphatidylglycerol (dihexadec-9-enoyl, n-C16:1) [periplasm] + ADP [cytosol]
   Genes: ECP_0925

220. Phosphatidylglycerol transport via ABC system (n-C18:0, periplasm)
   ATP [cytosol] + H2O [cytosol] + Phosphatidylglycerol (dioctadecanoyl, n-C18:0) [cytosol] -> Phosphatidylglycerol (dioctadecanoyl, n-C18:0) [periplasm] + Phosphate [cytosol] + ADP [cytosol] + H+ [cytosol]
   Genes: ECP_0925

221. Phosphatidylglycerol transport via ABC system (n-C18:1, periplasm)
   H2O [cytosol] + Phosphatidylglycerol (dioctadec-11-enoyl, n-C18:1) [cytosol] + ATP [cytosol] -> Phosphatidylglycerol (dioctadec-11-enoyl, n-C18:1) [periplasm] + Phosphate [cytosol] + ADP [cytosol] + H+ [cytosol]
   Genes: ECP_0925

222. Phosphatidylglycerophosphate transport via ABC system (n-C12:0, periplasm)
   H2O [cytosol] + Phosphatidylglycerophosphate (didodecanoyl, n-C12:0) [cytosol] + ATP [cytosol] -> Phosphate [cytosol] + H+ [cytosol] + ADP [cytosol] + Phosphatidylglycerophosphate (didodecanoyl, n-C12:0) [periplasm]
   Genes: ECP_0925

223. Phosphatidylglycerophosphate transport via ABC system (n-C14:0, periplasm)
   H2O [cytosol] + Phosphatidylglycerophosphate (ditetradecanoyl, n-C14:0) [cytosol] + ATP [cytosol] -> Phosphate [cytosol] + ADP [cytosol] + H+ [cytosol] + Phosphatidylglycerophosphate (ditetradecanoyl, n-C14:0) [periplasm]
   Genes: ECP_0925

224. Phosphatidylglycerophosphate transport via ABC system (n-C14:1, periplasm)
   H2O [cytosol] + Phosphatidylglycerophosphate (ditetradec-7-enoyl, n-C14:1) [cytosol] + ATP [cytosol] -> Phosphatidylglycerophosphate (ditetradec-7-enoyl, n-C14:1) [periplasm] + ADP [cytosol] + H+ [cytosol] + Phosphate [cytosol]
   Genes: ECP_0925

225. Phosphatidylglycerophosphate transport via ABC system (n-C16:0, periplasm)
   ATP [cytosol] + Phosphatidylglycerophosphate (dihexadecanoyl, n-C16:0) [cytosol] + H2O [cytosol] -> Phosphate [cytosol] + ADP [cytosol] + Phosphatidylglycerophosphate (dihexadecanoyl, n-C16:0) [periplasm] + H+ [cytosol]
   Genes: ECP_0925

226. Phosphatidylglycerophosphate transport via ABC system (n-C16:1, periplasm)
   ATP [cytosol] + Phosphatidylglycerophosphate (dihexadec-9-enoyl, n-C16:1) [cytosol] + H2O [cytosol] -> Phosphate [cytosol] + Phosphatidylglycerophosphate (dihexadec-9-enoyl, n-C16:1) [periplasm] + ADP [cytosol] + H+ [cytosol]
   Genes: ECP_0925

227. Phosphatidylglycerophosphate transport via ABC system (n-C18:0, periplasm)
   Phosphatidylglycerophosphate (dioctadecanoyl, n-C18:0) [cytosol] + H2O [cytosol] + ATP [cytosol] -> Phosphatidylglycerophosphate (dioctadecanoyl, n-C18:0) [periplasm] + ADP [cytosol] + H+ [cytosol] + Phosphate [cytosol]
   Genes: ECP_0925

228. Phosphatidylglycerophosphate transport via ABC system (n-C18:1, periplasm)
   H2O [cytosol] + Phosphatidylglycerophosphate (dioctadec-11-enoyl, n-C18:1) [cytosol] + ATP [cytosol] -> Phosphate [cytosol] + ADP [cytosol] + Phosphatidylglycerophosphate (dioctadec-11-enoyl, n-C18:1) [periplasm] + H+ [cytosol]
   Genes: ECP_0925

229. Protoheme transport via ABC system (periplasm), EC 3.6.3.41
   H2O [cytosol] + Protoheme [cytosol] + ATP [cytosol] -> Protoheme [periplasm] + H+ [cytosol] + ADP [cytosol] + Phosphate [cytosol]
   Genes: ECP_2242 and ECP_2241 and ccmC and ECP_2238 and ECP_2237

230. L-phenylalanine reversible transport via proton symport (periplasm)
   L-Phenylalanine [periplasm] + H+ [periplasm] <-> L-Phenylalanine [cytosol] + H+ [cytosol]
   Genes: ECP_1472 or ECP_0112 or ECP_0607

231. Pantothenate sodium symporter (periplasm)
   (R)-Pantothenate [periplasm] + Sodium [periplasm] -> (R)-Pantothenate [cytosol] + Sodium [cytosol]
   Genes: ECP_3351

232. Propanal transport via channel (periplasm)
   Propanal [cytosol] <-> Propanal [periplasm]

233. Na+/Propionate symporter (periplasm)
   Propionate (n-C3:0) [periplasm] + Sodium [periplasm] -> Propionate (n-C3:0) [cytosol] + Sodium [cytosol]
   Genes: ECP_1015

234. 3-phenylpropionate transport via proton symport, reversible (periplasm)
   Phenylpropanoate [periplasm] + H+ [periplasm] <-> H+ [cytosol] + Phenylpropanoate [cytosol]
   Genes: ECP_2541

235. L-Prolinylglycine (Pro-Gly) transport via ABC system (periplasm)
   H2O [cytosol] + L-Prolinylglycine [periplasm] + ATP [cytosol] -> H+ [cytosol] + ADP [cytosol] + L-Prolinylglycine [cytosol] + Phosphate [cytosol]
   Genes: ECP_3646 and ECP_3644 and ECP_3643 and ECP_3642 and ECP_3641

236. L-proline transport via ABC system (periplasm)
   H2O [cytosol] + ATP [cytosol] + L-Proline [periplasm] -> L-Proline [cytosol] + H+ [cytosol] + ADP [cytosol] + Phosphate [cytosol]
   Genes: ECP_2643 and ECP_2644 and ECP_2645

237. L-proline reversible transport via proton symport (periplasm)
   L-Proline [periplasm] + H+ [periplasm] <-> H+ [cytosol] + L-Proline [cytosol]
   Genes: ECP_4354

238. Na+/Proline-L symporter (periplasm)
   L-Proline [periplasm] + Sodium [periplasm] -> L-Proline [cytosol] + Sodium [cytosol]
   Genes: ECP_1015

239. Putrescine transport via ABC system (periplasm), EC 3.6.3.31
   H2O [cytosol] + Putrescine [periplasm] + ATP [cytosol] -> Phosphate [cytosol] + Putrescine [cytosol] + ADP [cytosol] + H+ [cytosol]
   Genes: (ECP_0868 and ECP_0869 and ECP_0870 and ECP_0871) or (ECP_1120 and ECP_1119 and ECP_1118 and ECP_1117) or (ECP_1442 and ECP_1443 and ECP_1444 and ECP_1445)

240. Putrescine/ornithine antiporter (periplasm)
   Putrescine [periplasm] + Ornithine [cytosol] <-> Ornithine [periplasm] + Putrescine [cytosol]
   Genes: ECP_0710

241. Arginine/ornithine antiporter (periplasm)
   L-Arginine [periplasm] + Ornithine [cytosol] <-> L-Arginine [cytosol] + Ornithine [periplasm]
   Genes: ECP_1549

242. Arginine/agmatine antiport (periplasm)
   L-Arginine [periplasm] + Agmatine [cytosol] <-> L-Arginine [cytosol] + Agmatine [periplasm]
   Genes: ECP_4358

243. L-arginine transport out via proton antiport (cytoplasm to periplasm)
   L-Arginine [cytosol] + H+ [periplasm] -> H+ [cytosol] + L-Arginine [periplasm]
   Genes: ECP_2912

244. L-arginine transport via ABC system (periplasm), EC 3.6.3.21
   H2O [cytosol] + L-Arginine [periplasm] + ATP [cytosol] -> Phosphate [cytosol] + L-Arginine [cytosol] + ADP [cytosol] + H+ [cytosol]
   Genes: (ECP_2349 and ECP_2346 and ECP_2345 and ECP_2347) or (ECP_0878 and artJ and ECP_0876 and ECP_0879 and ECP_0877)

245. Ornithine transport via ABC system (periplasm), EC 3.6.3.21
   Ornithine [periplasm] + H2O [cytosol] + ATP [cytosol] -> Ornithine [cytosol] + ADP [cytosol] + H+ [cytosol] + Phosphate [cytosol]
   Genes: ECP_2349 and ECP_2346 and ECP_2345 and ECP_2347

246. Putrescine transport in via proton symport
   H+ [periplasm] + Putrescine [periplasm] -> H+ [cytosol] + Putrescine [cytosol]
   Genes: ECP_0710

247. Pyridoxamine import
   Pyridoxamine [periplasm] -> Pyridoxamine [cytosol]

248. Pyridoxine import
   Pyridoxine [periplasm] -> Pyridoxine [cytosol]

249. Pyridoxal import
   Pyridoxal [periplasm] -> Pyridoxal [cytosol]

250. Quinate transport (periplasm)
   Quinate [periplasm] <-> Quinate [cytosol]

251. D-ribose transport via ABC system (periplasm), EC 3.6.3.17
   ATP [cytosol] + H2O [cytosol] + D-Ribose [periplasm] -> Phosphate [cytosol] + ADP [cytosol] + H+ [cytosol] + D-Ribose [cytosol]
   Genes: (ECP_4480 and ECP_4477 and ECP_4478 and ECP_4479) or (ECP_3948 and ECP_3951 and rbsC and ECP_3947) or (ECP_4330 and ECP_4331 and alsC)

252. L-rhamnose transport via proton symport (periplasm)
   H+ [periplasm] + L-Rhamnose [periplasm] -> L-Rhamnose [cytosol] + H+ [cytosol]
   Genes: ECP_4117

253. D-sorbitol transport via PEP:Pyr PTS (periplasm)
   Phosphoenolpyruvate [cytosol] + D-Sorbitol [periplasm] -> D-Sorbitol 6-phosphate [cytosol] + Pyruvate [cytosol]
   Genes: ECP_2439 and ECP_2440 and ECP_2662 and ECP_2664 and ECP_2663

254. L-serine reversible transport via proton symport (periplasm)
   H+ [periplasm] + L-Serine [periplasm] <-> H+ [cytosol] + L-Serine [cytosol]
   Genes: ECP_2778 or ECP_3209

255. L-serine via sodium symport (periplasm)
   L-Serine [periplasm] + Sodium [periplasm] -> Sodium [cytosol] + L-Serine [cytosol]
   Genes: ECP_3180

256. Shikimate transport in via proton symport (periplasm)
   H+ [periplasm] + Shikimate [periplasm] -> Shikimate [cytosol] + H+ [cytosol]
   Genes: ECP_1954

257. Sucrose transport via PEP:Pyr  (periplasm)
   Phosphoenolpyruvate [cytosol] + Sucrose [periplasm] -> Sucrose 6-phosphate [cytosol] + Pyruvate [cytosol]
   Genes: ECP_2441 and ECP_2451 and ECP_2439 and ECP_2440

258. Sulfoacetate transport via ABC system (periplasm)
   H2O [cytosol] + sulfoacetate [periplasm] + ATP [cytosol] -> sulfoacetate [cytosol] + ADP [cytosol] + Phosphate [cytosol] + H+ [cytosol]
   Genes: ECP_0948 and ECP_0945 and ECP_0946

259. D-tartrate transport via proton symport (3 H) (periplasm)
   3 H+ [periplasm] + D-tartrate [periplasm] -> D-tartrate [cytosol] + 3 H+ [cytosol]
   Genes: ECP_4365

260. Taurine transport via ABC system (periplasm), EC 3.6.3.36
   ATP [cytosol] + H2O [cytosol] + Taurine [periplasm] -> Taurine [cytosol] + H+ [cytosol] + Phosphate [cytosol] + ADP [cytosol]
   Genes: tauA and ECP_0429 and ECP_0430

261. Thiol:disulfide reductase (DsbC)
   fused thiol:disulfide interchange protein (reduced) [cytosol] + protein disulfide isomerase II (oxidized) [periplasm] -> protein disulfide isomerase II (reduced) [periplasm] + fused thiol:disulfide interchange protein (oxidized) [cytosol]
   Genes: ECP_2886 and ECP_4380

262. Thiol:disulfide reductase (DsbG)
   periplasmic disulfide isomerase/thiol-disulphide oxidase (oxidized) [periplasm] + fused thiol:disulfide interchange protein (reduced) [cytosol] -> fused thiol:disulfide interchange protein (oxidized) [cytosol] + periplasmic disulfide isomerase/thiol-disulphide oxidase (reduced) [periplasm]
   Genes: ECP_4380 and ECP_0637

263. Thymidine transport in via proton symport (periplasm)
   H+ [periplasm] + Thymidine [periplasm] -> Thymidine [cytosol] + H+ [cytosol]
   Genes: ECP_2418 or ECP_2958

264. THMDt2rpp
   H+ [periplasm] + Thymidine [periplasm] <-> H+ [cytosol] + Thymidine [cytosol]
   Genes: ECP_2429

265. Thiamine transport via ABC system (periplasm)
   H2O [cytosol] + ATP [cytosol] + Thiamin [periplasm] -> Thiamin [cytosol] + Phosphate [cytosol] + H+ [cytosol] + ADP [cytosol]
   Genes: ECP_0071 and ECP_0070 and ECP_0069

266. Thymine transport out via proton antiport (periplasm)
   H+ [periplasm] + Thymine [cytosol] -> H+ [cytosol] + Thymine [periplasm]

267. Trehalose transport via PEP:Pyr PTS (periplasm), EC 2.7.1.69
   Trehalose [periplasm] + Phosphoenolpyruvate [cytosol] -> alpha,alpha'-Trehalose 6-phosphate [cytosol] + Pyruvate [cytosol]
   Genes: ECP_2441 and ECP_2439 and ECP_2440 and ECP_4489

268. L-tryptophan reversible transport via proton symport (periplasm)
   L-Tryptophan [periplasm] + H+ [periplasm] <-> H+ [cytosol] + L-Tryptophan [cytosol]
   Genes: ECP_3249 or ECP_3909 or ECP_1472 or ECP_0112

269. L-tyrosine reversible transport via proton symport (periplasm)
   H+ [periplasm] + L-Tyrosine [periplasm] <-> L-Tyrosine [cytosol] + H+ [cytosol]
   Genes: ECP_1472 or ECP_1850 or ECP_0112 or ECP_0607

270. Uracil transport in via proton symport (periplasm)
   H+ [periplasm] + Uracil [periplasm] -> Uracil [cytosol] + H+ [cytosol]
   Genes: ECP_2499

271. URAt2rpp
   H+ [periplasm] + Uracil [periplasm] <-> Uracil [cytosol] + H+ [cytosol]
   Genes: ECP_1005

272. Urea transport via facilitate diffusion (periplasm)
   Urea [periplasm] <-> Urea [cytosol]
   Genes: ECP_4136

273. Uridine transport in via proton symport (periplasm)
   Uridine [periplasm] + H+ [periplasm] -> Uridine [cytosol] + H+ [cytosol]
   Genes: ECP_2418 or ECP_2958

274. URIt2rpp
   Uridine [periplasm] + H+ [periplasm] <-> Uridine [cytosol] + H+ [cytosol]
   Genes: ECP_2429

275. L-valine transport via ABC system (periplasm)
   ATP [cytosol] + H2O [cytosol] + L-Valine [periplasm] -> L-Valine [cytosol] + H+ [cytosol] + Phosphate [cytosol] + ADP [cytosol]
   Genes: ECP_3547 and ECP_3548 and ECP_3550 and ECP_3553 and ECP_3549

276. L-valine reversible transport via proton symport (periplasm)
   H+ [periplasm] + L-Valine [periplasm] <-> L-Valine [cytosol] + H+ [cytosol]
   Genes: ECP_0460 or (ECP_2648 and ECP_2647)

277. Xanthine transport in via proton symport (periplasm)
   H+ [periplasm] + Xanthine [periplasm] -> Xanthine [cytosol] + H+ [cytosol]
   Genes: ECP_3752 or ECP_2876

278. Xanthine reversible transport (periplasm)
   Xanthine [periplasm] <-> Xanthine [cytosol]

279. Xanthosine transport via proton symport (periplasm)
   H+ [periplasm] + Xanthosine [periplasm] <-> H+ [cytosol] + Xanthosine [cytosol]
   Genes: ECP_2429

280. L-xylulose transport in via proton symport (periplasm)
   H+ [periplasm] + L-Xylulose [periplasm] -> L-Xylulose [cytosol] + H+ [cytosol]
   Genes: ECP_3682 and ECP_3683 and ECP_3684

281. D-xylose transport via ABC system (periplasm)
   ATP [cytosol] + H2O [cytosol] + D-Xylose [periplasm] -> Phosphate [cytosol] + H+ [cytosol] + ADP [cytosol] + D-Xylose [cytosol]
   Genes: ECP_3669 and ECP_3670 and ECP_3671

282. 4-hydroxy-L-threonine transport
   H+ [periplasm] + 4-Hydroxy-L-threonine [periplasm] <-> 4-Hydroxy-L-threonine [cytosol] + H+ [cytosol]
   Genes: ECP_3209

283. 1-deoxy-d-xyluose transport
   H+ [periplasm] + 1-deoxy-D-xylulose [periplasm] -> H+ [cytosol] + 1-deoxy-D-xylulose [cytosol]

284. N-Acetyl-D-galactosamine transport via PEP:Pyr PTS  (periplasm)
   N-Acetyl-D-galactosamine [periplasm] + Phosphoenolpyruvate [cytosol] -> N Acetyl D galactosamine 6 phosphate [cytosol] + Pyruvate [cytosol]
   Genes: ECP_3223 and ECP_3224 and ECP_3225 and ECP_3226 and ECP_3227

285. L-arabinose transport via ABC system (periplasm), EC 3.6.3.17
   ATP [cytosol] + L-Arabinose [periplasm] + H2O [cytosol] -> Phosphate [cytosol] + L-Arabinose [cytosol] + H+ [cytosol] + ADP [cytosol]
   Genes: ECP_1842 and ECP_1841 and ECP_1840

286. L-arabinose transport via proton symport (periplasm)
   H+ [periplasm] + L-Arabinose [periplasm] <-> L-Arabinose [cytosol] + H+ [cytosol]
   Genes: ECP_2854

287. L-arabinose transport via proton antiport (periplasm)
   H+ [periplasm] + L-Arabinose [cytosol] -> L-Arabinose [periplasm] + H+ [cytosol]
   Genes: ECP_1511

288. Lysine/Cadaverine antiporter (periplasm)
   H+ [periplasm] + 1,5-Diaminopentane [cytosol] + L-Lysine [periplasm] -> 1,5-Diaminopentane [periplasm] + H+ [cytosol] + L-Lysine [cytosol]
   Genes: ECP_4376

289. L-lysine transport out via proton antiport (cytoplasm to periplasm)
   H+ [periplasm] + L-Lysine [cytosol] -> L-Lysine [periplasm] + H+ [cytosol]
   Genes: ECP_2912

290. L-lysine transport via ABC system (periplasm), EC 3.6.3.21
   ATP [cytosol] + H2O [cytosol] + L-Lysine [periplasm] -> Phosphate [cytosol] + ADP [cytosol] + H+ [cytosol] + L-Lysine [cytosol]
   Genes: ECP_2349 and ECP_2346 and ECP_2345 and ECP_2347

291. L-lysine transport in via proton symport (periplasm)
   L-Lysine [periplasm] + H+ [periplasm] -> L-Lysine [cytosol] + H+ [cytosol]
   Genes: ECP_2196

292. Citrate transport out via proton antiport (periplasm)
   H+ [periplasm] + Citrate [cytosol] -> H+ [cytosol] + Citrate [periplasm]

293. Citrate transport via succinate antiport (periplasm)
   Succinate [cytosol] + Citrate [periplasm] -> Citrate [cytosol] + Succinate [periplasm]
   Genes: ECP_0643

294. Succinate transport via proton symport (2 H) (periplasm)
   2 H+ [periplasm] + Succinate [periplasm] -> Succinate [cytosol] + 2 H+ [cytosol]
   Genes: ECP_3628

295. Succinate:aspartate antiporter (periplasm)
   L-Aspartate [periplasm] + Succinate [cytosol] -> L-Aspartate [cytosol] + Succinate [periplasm]
   Genes: ECP_4382 or ECP_4365 or ECP_0652 Closed in the default model.

296. Succintate transport via proton symport (3 H) (periplasm)
   3 H+ [periplasm] + Succinate [periplasm] -> 3 H+ [cytosol] + Succinate [cytosol]
   Genes: ECP_4365 or ECP_4382

297. Succinate transport out via proton antiport (periplasm)
   Succinate [cytosol] + H+ [periplasm] -> H+ [cytosol] + Succinate [periplasm]

298. Tartrate/succinate antiporter (periplasm)
   Succinate [cytosol] + L-tartrate [periplasm] <-> L-tartrate [cytosol] + Succinate [periplasm]
   Genes: ECP_3153

299. Succinate:fumarate antiporter (periplasm)
   Succinate [cytosol] + Fumarate [periplasm] -> Succinate [periplasm] + Fumarate [cytosol]
   Genes: ECP_4365 or ECP_0652 or ECP_4382 Closed in the default model.

300. Succinate:malate antiporter (periplasm)
   Succinate [cytosol] + L-Malate [periplasm] -> L-Malate [cytosol] + Succinate [periplasm]
   Genes: ECP_4382 or ECP_4365 or ECP_0652 Closed in the default model.

301. L-malate transport out via proton antiport (periplasm)
   H+ [periplasm] + L-Malate [cytosol] -> L-Malate [periplasm] + H+ [cytosol]

302. Malate transport via proton symport (2 H) (periplasm)
   L-Malate [periplasm] + 2 H+ [periplasm] -> L-Malate [cytosol] + 2 H+ [cytosol]
   Genes: ECP_3628

303. Malate transport via proton symport (3 H) (periplasm)
   3 H+ [periplasm] + L-Malate [periplasm] -> 3 H+ [cytosol] + L-Malate [cytosol]
   Genes: ECP_4365 or ECP_4382

304. Succinate:D-tartrate antiporter (periplasm)
   D-tartrate [periplasm] + Succinate [cytosol] -> D-tartrate [cytosol] + Succinate [periplasm]
   Genes: ECP_4365 Closed in the default model.

305. D-carnitine transport via ABC system (periplasm)
   H2O [cytosol] + D-Carnitine [periplasm] + ATP [cytosol] -> Phosphate [cytosol] + H+ [cytosol] + ADP [cytosol] + D-Carnitine [cytosol]
   Genes: ECP_2643 and ECP_2644 and ECP_2645

306. D-carnitine outward transport (H+ antiport)
   H+ [periplasm] + D-Carnitine [periplasm] <-> H+ [cytosol] + D-Carnitine [cytosol]
   Genes: ECP_4354

307. L-carnitine/D-carnitine antiporter (periplasm)
   D-Carnitine [cytosol] + L-Carnitine [periplasm] -> L-Carnitine [cytosol] + D-Carnitine [periplasm]
   Genes: ECP_0040

308. L-cysteine export via ABC system (cytoplasm to periplasm), EC 3.6.3.21
   H2O [cytosol] + ATP [cytosol] + L-Cysteine [cytosol] -> Phosphate [cytosol] + ADP [cytosol] + H+ [cytosol] + L-Cysteine [periplasm]
   Genes: ECP_0900 and ECP_0901

309. L-cysteine uptake via ABC system (periplasm), EC 3.6.3.21
   H2O [cytosol] + L-Cysteine [periplasm] + ATP [cytosol] -> Phosphate [cytosol] + L-Cysteine [cytosol] + ADP [cytosol] + H+ [cytosol]

310. L-cysteine export via facilitated transport
   L-Cysteine [cytosol] -> L-Cysteine [periplasm]
   Genes: ECP_2580 or ECP_1519

311. Formate transport via proton symport (uptake only, periplasm)
   Formate [periplasm] + H+ [periplasm] -> Formate [cytosol] + H+ [cytosol]
   Genes: ECP_0915

312. Formate transport via diffusion (cytoplasm to periplasm)
   Formate [cytosol] -> Formate [periplasm]
   Genes: ECP_0915

313. Glutathione export via ABC system (cytoplasm to periplasm)
   H2O [cytosol] + Reduced glutathione [cytosol] + ATP [cytosol] -> Reduced glutathione [periplasm] + H+ [cytosol] + ADP [cytosol] + Phosphate [cytosol]
   Genes: ECP_0900 and ECP_0901

314. Reduced glutathione via ABC system (periplasm)
   H2O [cytosol] + Reduced glutathione [periplasm] + ATP [cytosol] -> Reduced glutathione [cytosol] + Phosphate [cytosol] + ADP [cytosol] + H+ [cytosol]
   Genes: ECP_0842 and ECP_0844 and ECP_0845 and ECP_0846

315. Lactose transport via proton aniport (periplasm)
   Lactose [cytosol] + H+ [periplasm] -> H+ [cytosol] + Lactose [periplasm]
   Genes: ECP_2210 or ECP_1511

316. Lactose transport via proton symport (periplasm)
   Lactose [periplasm] + H+ [periplasm] <-> Lactose [cytosol] + H+ [cytosol]
   Genes: ECP_0416

317. Spermidine transport via ABC system (periplasm), EC 3.6.3.31
   Spermidine [periplasm] + H2O [cytosol] + ATP [cytosol] -> Spermidine [cytosol] + Phosphate [cytosol] + ADP [cytosol] + H+ [cytosol]
   Genes: (ECP_1120 and ECP_1119 and ECP_1118 and ECP_1117) or (ECP_1442 and ECP_1443 and ECP_1444 and ECP_1445)

318. Spermidine transport out via proton antiport (periplasm)
   Spermidine [cytosol] + H+ [periplasm] -> Spermidine [periplasm] + H+ [cytosol]
   Genes: ECP_1543 and ECP_1544

319. L-threonine transport via ABC system (periplasm)
   H2O [cytosol] + L-Threonine [periplasm] + ATP [cytosol] -> H+ [cytosol] + Phosphate [cytosol] + ADP [cytosol] + L-Threonine [cytosol]
   Genes: ECP_3547 and ECP_3548 and ECP_3550 and ECP_3553 and ECP_3549

320. L-threonine efflux transport via proton antiport (periplasm)
   L-Threonine [cytosol] + H+ [periplasm] -> H+ [cytosol] + L-Threonine [periplasm]
   Genes: ECP_0827 or ECP_4017

321. L-threonine reversible transport via proton symport (periplasm)
   H+ [periplasm] + L-Threonine [periplasm] <-> H+ [cytosol] + L-Threonine [cytosol]
   Genes: ECP_3209

322. L-threonine  via sodium symport (periplasm)
   Sodium [periplasm] + L-Threonine [periplasm] -> L-Threonine [cytosol] + Sodium [cytosol]
   Genes: ECP_3180

323. D-arabinose transport via proton antiport (periplasm)
   D-Arabinose [cytosol] + H+ [periplasm] -> H+ [cytosol] + D-Arabinose [periplasm]
   Genes: ECP_1511

324. D-arabinose transport via proton symport (periplasm)
   D-Arabinose [periplasm] + H+ [periplasm] <-> H+ [cytosol] + D-Arabinose [cytosol]
   Genes: ECP_2854

325. D-arabinose transport via ABC system (periplasm)
   H2O [cytosol] + D-Arabinose [periplasm] + ATP [cytosol] -> Phosphate [cytosol] + D-Arabinose [cytosol] + ADP [cytosol] + H+ [cytosol]
   Genes: ECP_1842 and ECP_1841 and ECP_1840

Subsystem: Transport, Inner Membrane